One subsystem of Model Exported from COBRA Toolbox (hongzhonglu/yeast_GEM_multi_omics_analysis), a genome-scale metabolic model of Saccharomyces cerevisiae S288C: 21 reactions and 14 genes.

reaction | equation | compartment | EC | gene rule | PMID
2-deoxy-D-arabino-heptulosonate 7-phosphate synthetase | D-erythrose 4-phosphate + H2O + phosphoenolpyruvate → 7-phospho-2-dehydro-3-deoxy-D-arabino-heptonic acid + phosphate | cytoplasm | - | ARO3 [YDR035W] or ARO4 [YBR249C] | -
3-deoxy-D-arabino-heptulosonate 7-phosphate synthetase | D-erythrose 4-phosphate + H2O + phosphoenolpyruvate → 7-phospho-2-dehydro-3-deoxy-D-arabino-heptonic acid + phosphate | cytoplasm | - | ARO4 [YBR249C] or ARO3 [YDR035W] | -
3-dehydroquinate synthase | 7-phospho-2-dehydro-3-deoxy-D-arabino-heptonic acid → 3-dehydroquinate + phosphate | cytoplasm | - | ARO1 [YDR127W] | -
3-dehydroquinate dehydratase | 3-dehydroquinate → 3-dehydroshikimate + H2O | cytoplasm | - | ARO1 [YDR127W] | -
shikimate dehydrogenase | 3-dehydroshikimate + H+ + NADPH → NADP(+) + shikimate | cytoplasm | - | ARO1 [YDR127W] | -
prephenate dehydrogenase (NADP) | NADP(+) + prephenate → 3-(4-hydroxyphenyl)pyruvate + CO2 + NADPH | cytoplasm | - | TYR1 [YBR166C] | -
tyrosine transaminase | 3-(4-hydroxyphenyl)pyruvate + L-alanine ⇌ L-tyrosine + pyruvate | cytoplasm | - | ARO9 [YHR137W] | -
phenylalanine transaminase | L-phenylalanine + pyruvate ⇌ keto-phenylpyruvate + L-alanine | cytoplasm | - | ARO9 [YHR137W] | -
phenylalanine transaminase | 2-oxoglutarate + L-phenylalanine ⇌ keto-phenylpyruvate + L-glutamate | cytoplasm | - | ARO8 [YGL202W] | -
tryptophan transaminase | keto-phenylpyruvate + L-tryptophan → indole-3-pyruvate + L-phenylalanine | cytoplasm | - | ARO9 [YHR137W] | -
shikimate kinase | ATP + shikimate → 3-phosphoshikimic acid + ADP + H+ | cytoplasm | - | ARO1 [YDR127W] | -
3-phosphoshikimate 1-carboxyvinyltransferase | 3-phosphoshikimic acid + phosphoenolpyruvate → 5-O-(1-carboxyvinyl)-3-phosphoshikimic acid + phosphate | cytoplasm | - | ARO1 [YDR127W] | -
chorismate synthase | 5-O-(1-carboxyvinyl)-3-phosphoshikimic acid → chorismate + phosphate | cytoplasm | - | ARO2 [YGL148W] | -
anthranilate synthase | chorismate + L-glutamine → anthranilate + H+ + L-glutamate + pyruvate | cytoplasm | - | TRP2 [YER090W] and TRP3 [YKL211C] | -
anthranilate phosphoribosyltransferase | anthranilate + PRPP → diphosphate + N-(5-phospho-beta-D-ribosyl)anthranilate | cytoplasm | - | TRP4 [YDR354W] | -
phosphoribosylanthranilate isomerase | N-(5-phospho-beta-D-ribosyl)anthranilate → 1-(2-carboxyphenylamino)-1-deoxy-D-ribulose 5-phosphate | cytoplasm | - | TRP1 [YDR007W] | -
indole-3-glycerol-phosphate synthase | 1-(2-carboxyphenylamino)-1-deoxy-D-ribulose 5-phosphate + H+ → 1-C-(indol-3-yl)glycerol 3-phosphate + CO2 + H2O | cytoplasm | - | TRP3 [YKL211C] | -
tryptophan synthase (indoleglycerol phosphate) | 1-C-(indol-3-yl)glycerol 3-phosphate + L-serine → glyceraldehyde 3-phosphate + H2O + L-tryptophan | cytoplasm | - | TRP5 [YGL026C] | -
tryptophan transaminase | 2-oxoglutarate + L-tryptophan → indole-3-pyruvate + L-glutamate | cytoplasm | - | ARO8 [YGL202W] | -
chorismate mutase | chorismate → prephenate | cytoplasm | - | ARO7 [YPR060C] | -
prephenate dehydratase | H+ + prephenate → CO2 + H2O + keto-phenylpyruvate | cytoplasm | - | PHA2 [YNL316C] | -

Genes: ARO3, ARO4, ARO1, TRP4, TRP2, TRP3, ARO7, ARO2, ARO8, TRP1, PHA2, TYR1, TRP5, ARO9

Subsystem: Phenylalanine, tyrosine and tryptophan biosynthesis